One subsystem of AGORA2 Streptococcus agalactiae LMG 15090, a genome-scale metabolic model of Streptococcus agalactiae LMG 15090, version 2.01: 8 reactions and 11 genes.

reaction | equation | compartment | EC | gene rule | PMID
D-Glyceraldehyde 3-phosphate phosphatase | L-arginine + Glyceraldehyde 3-phosphate <-> H+ + L-N2-(2-Carboxyethyl)arginine + phosphate | cytosol | - | SAG0086_RS113115 or SAG0086_RS113315 or murA or WP_001226242.1 | -
Carboxylic Acid Dissociation | CO2 + H2O <-> H+ + Bicarbonate | cytosol | 4.2.1.1 | SAG0086_RS115385 or (WP_000683374.1 or QOR44_RS00825) | -
alcohol:NAD+ oxidoreductase | 2-Hydroxymethylnaphthalene + NAD+ <-> 2-Naphthaldehyde + H+ + NADH | cytosol | - | SAG0086_RS116840 or SAG0086_RS116835 or QOR44_RS07990 | -
alcohol:NAD+ oxidoreductase | 1-Hydroxymethylnaphthalene + NAD+ <-> 1-Naphthaldehyde + H+ + NADH | cytosol | - | SAG0086_RS116840 or QOR44_RS07990 or SAG0086_RS116835 | -
primary_alcohol:NAD+ oxidoreductase | Primary alcohol + NAD+ <-> Aldehyde + H+ + NADH | cytosol | - | SAG0086_RS116835 or QOR44_RS07990 or SAG0086_RS116840 | -
Secondary_alcohol:NAD+ oxidoreductase | Secondary alcohol + NAD+ <-> H+ + Ketone + NADH | cytosol | - | SAG0086_RS116835 or QOR44_RS07990 or SAG0086_RS116840 | -
CTP:D-Tagatose 6-Phosphate 1-Phosphotransferase | D-tagatofuranose 6-phosphate(2-) + CTP <-> D-tagatofuranose 1,6-bisphosphate(4-) + CDP + H+ | cytosol | - | SAG0086_RS119175 | -
ITP:D-Tagatose 6-Phosphate 1-Phosphotransferase | D-tagatofuranose 6-phosphate(2-) + ITP(3-) <-> D-tagatofuranose 1,6-bisphosphate(4-) + H+ + IDP(3-) | cytosol | - | SAG0086_RS119175 | -

Subsystem: Miscellaneous